A KEGG organism pathway
Organism: Halomonas sp. KO116 (Prokaryotes > Bacteria > other Gammaproteobacteria > Halomonas)
Genes are placed on KEGG's reference pathway by orthology. The organism may not use every step.

[Genes]
  KO116_02650: Protein translocase subunit secA [K03070; EC 7.4.2.8]
  KO116_03841: Signal recognition 54 kDa protein [K03106; EC 3.6.5.4]
  KO116_03190: type I secretion outer membrane protein, TolC family [K12340]

Name of this pathway: Bacterial secretion system - Halomonas sp. KO116
KEGG pathway hak03070
Class: Environmental Information Processing > Membrane transport
